AGORA2 Streptococcus parauberis KCTC 11980BP: Folate metabolism
Organism: Streptococcus parauberis KCTC 11980BP
26 reactions and 35 genes.

reaction | equation | compartment | EC | gene rule | PMID
5MTHFGLUNFT: 5-Formyltetrahydrofolate:L-glutamate N-formiminotransferase | 5-formyltetrahydrofolate(2-) + L-glutamate ⇌ H+ + N-Formyl-L-glutamate + 5,6,7,8-Tetrahydrofolate | cytosol | - | RJ29_RS10375 or WP_004234990.1 | -
DHFR: Dihydrofolate Reductase | 7,8-Dihydrofolate + H+ + NADPH ⇌ NADP+ + 5,6,7,8-Tetrahydrofolate | cytosol | 1.5.1.3 | 1260132.3.1053_12.peg or 1260132.3.1678_12.peg | -
FPGS_tm: TetrahydrofolateL-glutamate gamma-ligase (ADP-forming) | ATP + L-glutamate + 5,6,7,8-Tetrahydrofolate → ADP + H+ + phosphate + Tetrahydrofolyl-[Glu](2) | cytosol | 6.3.2.17 | 1260132.3.1746_11_19.peg or 1260132.3.994_11_19.peg | -
FTHFL: Formate-Tetrahydrofolate Ligase | ATP + Formate + 5,6,7,8-Tetrahydrofolate → 10-Formyltetrahydrofolate + ADP + phosphate | cytosol | 6.3.2.17 | WP_004234568.1 or RJ29_RS02670 or WP_003103032.1 or RJ29_RS04080 | -
FPGS7: Folylpolyglutamate Synthetase (10Fthf) | 10-Formyltetrahydrofolate + ATP + 4 L-glutamate → 10-formyltetrahydrofolate-[Glu](5) + ADP + 3 H2O + H+ + phosphate | cytosol | 6.3.2.17 | (RJ29_RS08395 or RJ29_RS04880) and (WP_003108047.1 or RJ29_RS04880 or RJ29_RS08395) | -
MTHFC: Methenyltetrahydrofolate Cyclohydrolase | H2O + 5,10-Methenyltetrahydrofolate ⇌ 10-Formyltetrahydrofolate + H+ | cytosol | 3.5.4.9 | (RJ29_RS04080 or RJ29_RS02670 or WP_003103032.1 or WP_004234568.1) or (RJ29_RS00825 and RJ29_RS00825) | -
GLUFORT: Glutamate formiminotransferase (EC 2.1.2.5) @ Glutamate formyltransferase | 5-Formiminotetrahydrofolate + L-glutamate ⇌ N-Formimidoyl-L-glutamate + H+ + 5,6,7,8-Tetrahydrofolate | cytosol | 2.1.2.5 | (WP_004234586.1 or RJ29_RS04070) or (RJ29_RS10375 or WP_004234990.1) | -
GLYCL: Glycine Cleavage System | Glycine + NAD+ + 5,6,7,8-Tetrahydrofolate → CO2 + 5,10-Methylenetetrahydrofolate + NADH + Ammonium | cytosol | 2.1.2.10 | RJ29_RS10000 or WP_003108977.1 | -
METFR: methylenetetrahydrofolate reductase NADPH2 | 5-Methyltetrahydrofolate + NADP+ ⇌ 2 H+ + 5,10-Methylenetetrahydrofolate + NADPH | cytosol | 1.5.1.20 | - | -
MTHFD: Methylenetetrahydrofolate Dehydrogenase (NADP) | 5,10-Methylenetetrahydrofolate + NADP+ ⇌ 5,10-Methenyltetrahydrofolate + NADPH | cytosol | 1.5.1.5 | RJ29_RS00825 and RJ29_RS00825 | -
FOMETR: aminomethyltransferase | 5-formyltetrahydrofolate(2-) + H+ ⇌ H2O + 5,10-Methenyltetrahydrofolate | cytosol | - | WP_003108977.1 or RJ29_RS10000 | -
FORTHFC: Formiminotetrahydrofolate Cyclodeaminase (Ec 4.3.1.4) | 5-Formiminotetrahydrofolate + 2 H+ ⇌ 5,10-Methenyltetrahydrofolate + Ammonium | cytosol | 3.2.1.18 | WP_004234581.1 or RJ29_RS04075 | -
THFHL: rxn03005 | N2-Formyl-N1-(5-phospho-D-ribosyl)glycinamide + 2 H+ + 5,6,7,8-Tetrahydrofolate ⇌ N1-(5-Phospho-D-ribosyl)glycinamide + H2O + 5,10-Methenyltetrahydrofolate | cytosol | - | WP_003108977.1 or RJ29_RS10000 | -
AKP1: alkaline phosphatase (Dihydroneopterin) | 7,8-dihydroneopterin 3-triphosphate(4-) + 3 H2O → Dihydroneopterin + 2 H+ + 3 phosphate | cytosol | 3.1.3.1 | RJ29_RS06215 or WP_004235431.1 | -
DHNPA: dihydroneopterin aldolase | Dihydroneopterin → 2-Amino-4-hydroxy-6-hydroxymethyl-7,8-dihydropteridine + glycolaldehyde | cytosol | 4.1.2.25 | 1260132.3.1743_7.peg | -
DHPS: dihydropteroate synthase | 2-Amino-4-hydroxy-6-hydroxymethyl-7,8-dihydropteridine + 4-Aminobenzoate → Dihydropteroate + H2O | cytosol | 2.5.1.15 | (WP_003106771.1 or RJ29_RS08385) or WP_003108218.1 | -
DHFS: dihydrofolate synthase | ATP + Dihydropteroate + L-glutamate → ADP + 7,8-Dihydrofolate + H+ + phosphate | cytosol | 6.3.2.12 | 1260132.3.1746_11_19.peg or 1260132.3.994_11_19.peg | -
DHFOR2: dihydrofolate reductase | 7,8-Dihydrofolate + NADP+ ⇌ Folate + NADPH | cytosol | 1.5.1.3 | WP_003104878.1 or RJ29_RS08080 or RJ29_RS05165 | -
HPPK: 2-amino-4-hydroxy-6-hydroxymethyldihydropteridine diphosphokinase | 2-Amino-4-hydroxy-6-hydroxymethyl-7,8-dihydropteridine + ATP → 2-Amino-4-hydroxy-6-hydroxymethyl-7,8-dihydropteridine diphosphate + AMP + H+ | cytosol | 2.7.6.3 | 1260132.3.1742.peg | -
FOLD3: dihydropteroate synthase | 2-Amino-4-hydroxy-6-hydroxymethyl-7,8-dihydropteridine diphosphate + 4-Aminobenzoate → Dihydropteroate + Diphosphate | cytosol | 2.5.1.15 | 1260132.3.1744.peg | -
DAPMDH: Meso-diaminopimelate D-dehydrogenase | meso-2,6-Diaminoheptanedioate + H2O + NADP+ ⇌ H+ + L-2-Amino-6-oxopimelate + NADPH + Ammonium | cytosol | 1.4.1.16 | 1260132.3.620.peg | -
FTHFCL: 5-Formethyltetrahydrofolate Cyclo-Ligase | 5-formyltetrahydrofolate(2-) + ATP → ADP + 5,10-Methenyltetrahydrofolate + phosphate | cytosol | 6.3.3.2 | WP_004235118.1 or RJ29_RS07470 | -
r0120: GTP 7, 8-8, 9-Dihydrolase | GTP + H2O → Formamidopyrimidine nucleoside triphosphate | cytosol | 3.5.4.16 | RJ29_RS08390 | -
r0775: Formamidopyrimidine Nucleoside Triphosphate 7, 8-8, 9-Dihydrolase | Formamidopyrimidine nucleoside triphosphate + H2O → 2,5-Diaminopyrimidine nucleoside triphosphate + Formate + H+ | cytosol | 3.5.4.16 | RJ29_RS08390 | -
r0777: GTP 7, 8-8, 9-Dihydrolase | 2,5-Diaminopyrimidine nucleoside triphosphate → 2,5-Diamino-6-(5-triphosphoryl-3,4-trihydroxy-2-oxopentyl)- amino-4-oxopyrimidine | cytosol | 3.5.4.16 | RJ29_RS08390 | -
r0708: 2-Amino-4-Hydroxy-6- (Erythro-1, 2, 3-Trihydroxypropyl) Dihydropteridine Triphosphate 7, 8-8, 9-Dihydrolase | 7,8-dihydroneopterin 3-triphosphate(4-) + H2O → 2,5-Diamino-6-(5-triphosphoryl-3,4-trihydroxy-2-oxopentyl)- amino-4-oxopyrimidine | cytosol | 3.5.4.16 | RJ29_RS08390 | -

Genes: RJ29_RS10375, WP_004234990.1, RJ29_RS06215, WP_004235431.1, 1260132.3.620.peg, WP_003104878.1, RJ29_RS08080, RJ29_RS05165, 1260132.3.1053_12.peg, 1260132.3.1678_12.peg, 1260132.3.1746_11_19.peg, 1260132.3.994_11_19.peg, 1260132.3.1743_7.peg, WP_003106771.1, RJ29_RS08385, WP_003108218.1, 1260132.3.1744.peg, WP_003108977.1, RJ29_RS10000, WP_004234581.1, RJ29_RS04075, RJ29_RS08395, RJ29_RS04880, WP_003108047.1, WP_004235118.1, RJ29_RS07470, WP_004234568.1, RJ29_RS02670, WP_003103032.1, RJ29_RS04080, WP_004234586.1, RJ29_RS04070, 1260132.3.1742.peg, RJ29_RS00825, RJ29_RS08390